De Novo Triacylglycerol Biosynthesis TG(18:0/22:2(13Z,16Z)/22:5(4Z,7Z,10Z,13Z,16Z)) (SMP0074823, PW075839)

Organism: Bos taurus
Category: Metabolic

Description:
A triglyceride (TG, triacylglycerol, TAG, or triacylglyceride) is an ester derived from glycerol and three fatty acids. Triglycerides are the main constituents of body fat in humans and other animals, as well as vegetable fat. They are also present in the blood to enable the bidirectional transference of adipose fat and blood glucose from the liver, and are a major component of human skin oils (Wikipedia). De novo biosynthesis of triglycerides is also known as the phosphatidic acid pathway, and it is mainly associated with the liver and adipose tissue. All membrane-localized enzymes are coloured dark green in the image. First, dihydroxyacetone phosphate (or glycerone phosphate) from glycolysis is used by the cytosolic enzyme glycerol-3-phosphate dehydrogenase [NAD(+)] to synthesize sn-glycerol 3-phosphate. Second, the mitochondrial outer membrane enzyme glycerol-3-phosphate acyltransferase esterifies an acyl-group to the sn-1 position of sn-glycerol 3-phosphate to form 1-acyl-sn-glycerol 3-phosphate (lysophosphatidic acid or LPA). The next three steps are localized to the endoplasmic reticulum membrane. The enzyme 1-acyl-sn-glycerol-3-phosphate acyltransferase converts LPA into phosphatidic acid (1,2-diacyl-sn-glycerol 3-phosphate) by esterifying an acyl-group to the sn-2 position of the glycerol backbone. Next, magnesium-dependent phosphatidate phosphatase catalyzes the conversion of phosphatidic acid into diacylglycerol. Last, the enzyme diacylglycerol O-acyltransferase synthesizes triacylglycerol from diacylglycerol and a fatty acyl-CoA.

Steps:
1. NADH + Dihydroxyacetone phosphate + Hydrogen Ion => NAD + Glycerol 3-phosphate; enzyme: Glycerol-3-phosphate dehydrogenase [NAD(+)], cytoplasmic (GPD1)
2. Stearoyl-CoA + Glycerol 3-phosphate => Coenzyme A + LPA(18:0/0:0); enzyme: Dihydroxyacetone phosphate acyltransferase (GNPAT)
3. Transport: LPA(18:0/0:0) [Mitochondrial Outer Membrane] => LPA(18:0/0:0) [Endoplasmic Reticulum Membrane]
4. LPA(18:0/0:0) + Docosadienoyl-CoA => Coenzyme A + PA(18:0/22:2(13Z,16Z)); enzyme: 1-acyl-sn-glycerol-3-phosphate acyltransferase alpha (AGPAT1)
5. Water + PA(18:0/22:2(13Z,16Z)) => DG(18:0/22:2(13Z,16Z)/0:0) + Phosphate; enzyme: Lipin 1 (LPIN1)
6. Osbondoyl-CoA + DG(18:0/22:2(13Z,16Z)/0:0) => Coenzyme A + TG(18:0/22:2(13Z,16Z)/22:5(4Z,7Z,10Z,13Z,16Z)); enzyme: Diacylglycerol O-acyltransferase 1 (DGAT1)

Linked pathways:
Glycolysis via Dihydroxyacetone phosphate

Proteins:
Glycerol-3-phosphate dehydrogenase [NAD(+)], cytoplasmic (GPD1, Q5EA88); Dihydroxyacetone phosphate acyltransferase (GNPAT, A4IF87); Lipin 1 (LPIN1, E1BPE8); Diacylglycerol O-acyltransferase 1 (DGAT1, Q8MK44); 1-acyl-sn-glycerol-3-phosphate acyltransferase alpha (AGPAT1, Q95JH2)

Metabolites:
Coenzyme A; DG(18:0/22:2(13Z,16Z)/0:0); Dihydroxyacetone phosphate; Docosadienoyl-CoA; Glycerol 3-phosphate; Hydrogen Ion; LPA(18:0/0:0); NAD; NADH; Osbondoyl-CoA; PA(18:0/22:2(13Z,16Z)); Phosphate; Stearoyl-CoA; TG(18:0/22:2(13Z,16Z)/22:5(4Z,7Z,10Z,13Z,16Z)); Water